1124_or_mb1_mdr_rdr_dp_mb2_lib_bz_fix (JorgeAEP/JorgeEspejel_MasterThesis): Valine, leucine, and isoleucine metabolism
Organism: an organism or community that the file does not name
22 reactions and 19 genes.
The model file names no subsystems; reactions are grouped by the subsystem or pathway that their identifiers have in BiGG, VMH, KEGG or MetaCyc, so a group may be only a fragment of its pathway.

- (S)-3-Hydroxyisobutyryl-CoA + H2O => 3-Hydroxy-2-methylpropanoate + CoA + H+ in the cytosol. 3-hydroxyisobutyryl-CoA hydrolase (EC 3.1.2.4), no gene assigned.
- 2 Isobutyryl-CoA + O2 => 2 2-Methylprop-2-enoyl-CoA + 2 H2O in the cytosol. Acyl CoA dehydrogenase  isobutyryl CoA (EC 1.3.99.2), encoded by NDLJNA_01291 or NDLJNA_03598.
- (R)-2,3-Dihydroxy-3-methylbutanoate => 3-Methyl-2-oxobutanoate + H2O in the cytosol. Dihydroxy-acid dehydratase (2,3-dihydroxy-3-methylbutanoate) (EC 4.2.1.9), encoded by NDLJNA_04556.
- 3-Methyl-2-oxobutanoate + Acetyl-CoA + H2O => 3-Carboxy-3-hydroxy-4-methylpentanoate + CoA + H+ in the cytosol. 2-isopropylmalate synthase (EC 2.3.3.13), encoded by NDLJNA_01992 or NDLJNA_04558.
- 2-Isopropylmaleate + H2O <=> 3-Carboxy-3-hydroxy-4-methylpentanoate in the cytosol. 2-isopropylmalate hydratase (EC 4.2.1.33), encoded by NDLJNA_01990 or NDLJNA_01991 or (NDLJNA_01990 and NDLJNA_01991).
- H2O + NAD+ + L-Valine <=> 3-Methyl-2-oxobutanoate + H+ + NADH + Ammonium in the cytosol. Valine dehydrogenase (EC 1.4.1.23, 1.4.1.9), encoded by NDLJNA_00992.
- 2-Oxoglutarate + L-Valine <=> 3-Methyl-2-oxobutanoate + L-Glutamate in the cytosol. Valine transaminase (EC 2.6.1.42, 2.6.1.6), encoded by NDLJNA_03137 or NDLJNA_03585.
- 3-Methyl-2-oxobutanoate + L-Alanine <=> Pyruvate + L-Valine in the cytosol. Valine-pyruvate aminotransferase (EC 2.6.1.66), encoded by NDLJNA_00259.
- 2-Oxobutanoate + H+ + Pyruvate => (S)-2-Aceto-2-hydroxybutanoate + CO2 in the cytosol. 2-aceto-2-hydroxybutanoate synthase (EC 2.2.1.6), encoded by NDLJNA_04554 or NDLJNA_04555 or (NDLJNA_04554 and NDLJNA_04555).
- (S)-2-Aceto-2-hydroxybutanoate + H+ + NADPH <=> (R)-2,3-Dihydroxy-3-methylpentanoate + NADP+ in the cytosol. Ketol-acid reductoisomerase (2-Acetolactate) (EC 1.1.1.86), encoded by NDLJNA_04553.
- (R)-2,3-Dihydroxy-3-methylpentanoate => (S)-3-Methyl-2-oxopentanoate + H2O in the cytosol. Dihydroxy-acid dehydratase (2,3-dihydroxy-3-methylpentanoate) (EC 4.2.1.9), encoded by NDLJNA_04556.
- 2-Oxoglutarate + L-Isoleucine <=> (S)-3-Methyl-2-oxopentanoate + L-Glutamate in the cytosol. Isoleucine transaminase (EC 2.6.1.42), encoded by NDLJNA_03137 or NDLJNA_03585.
- 2-Oxoglutarate + L-Leucine <=> 4-Methyl-2-oxopentanoate + L-Glutamate in the cytosol. Leucine transaminase (EC 2.6.1.42, 2.6.1.6, 2.6.1.67), encoded by NDLJNA_03137 or NDLJNA_03585.
- H2O + L-Leucine + NAD+ <=> 4-Methyl-2-oxopentanoate + H+ + NADH + Ammonium in the cytosol. L leucine dehydrogenase (EC 1.4.1.9), encoded by NDLJNA_00992.
- H+ + 2 Pyruvate => (S)-2-Acetolactate + CO2 in the cytosol. Acetolactate synthase (EC 2.2.1.6), encoded by NDLJNA_04554 or NDLJNA_04555 or (NDLJNA_04554 and NDLJNA_04555).
- (R)-2,3-Dihydroxy-3-methylbutanoate + NADP+ <=> (S)-2-Acetolactate + H+ + NADPH in the cytosol. Ketol-acid reductoisomerase (2,3-dihydroxy-3-methylbutanoate) (EC 1.1.1.383, 1.1.1.86), encoded by NDLJNA_04553.
- 3-Carboxy-2-hydroxy-4-methylpentanoate + NAD+ => 3-Carboxy-4-methyl-2-oxopentanoate + H+ + NADH in the cytosol. 3-isopropylmalate dehydrogenase (EC 1.1.1.85), encoded by NDLJNA_01993 or NDLJNA_04557.
- 3-Carboxy-4-methyl-2-oxopentanoate + H+ => 4-Methyl-2-oxopentanoate + CO2 in the cytosol. 2-Oxo-4-methyl-3-carboxypentanoate decarboxylation (EC 1.1.1.85), encoded by NDLJNA_04557 (can also be spontaneous).
- 3-Carboxy-2-hydroxy-4-methylpentanoate <=> 2-Isopropylmaleate + H2O in the cytosol. 3-isopropylmalate dehydratase (EC 4.2.1.33), encoded by NDLJNA_01990 or NDLJNA_01991 or (NDLJNA_01990 and NDLJNA_01991).
- FAD + 2-methylbutanoyl-CoA => FADH2 + 4 H+ + Trans-2-Methylbut-2-enoyl-CoA in the cytosol. MB2CFO, encoded by NDLJNA_02831.
- 2-Methyl-3-oxopropanoate + CoA + NAD+ => CO2 + NADH + Propanoyl-CoA in the cytosol. Methylmalonate semialdehyde dehydrogenase (EC 1.2.1.27), no gene assigned.
- L-Threonine => 2-Oxobutanoate + Ammonium in the cytosol. L-threonine deaminase (EC 4.3.1.19), encoded by NDLJNA_01321 or NDLJNA_03641.

Genes: NDLJNA_04554, NDLJNA_04555, NDLJNA_01291, NDLJNA_03598, NDLJNA_04556, NDLJNA_03137, NDLJNA_03585, NDLJNA_01993, NDLJNA_04557, NDLJNA_01990, NDLJNA_01991, NDLJNA_01992, NDLJNA_04558, NDLJNA_04553, NDLJNA_00992, NDLJNA_02831, NDLJNA_01321, NDLJNA_03641, NDLJNA_00259